One subsystem of Escherichia coli str. K-12 substr. MG1655 (brsynth/rpExtractSink), a genome-scale metabolic model of Escherichia coli K-12: 3 reactions and 2 genes.
The model file names no subsystems; reactions are grouped by the subsystem or pathway that their identifiers have in BiGG, VMH, KEGG or MetaCyc, so a group may be only a fragment of its pathway.

1. R4D22A370, EC 5.3.3.2
   dimethylallyl diphosphate <=> isopentenyl diphosphate  (cytoplasm)
   Genes: IDI_ECOLI

2. R4E5FD3D5, EC 2.5.1.10
   (2E)-geranyl diphosphate + isopentenyl diphosphate => diphosphate + (2E,6E)-farnesyl diphosphate  (cytoplasm)
   Genes: ISPA_ECOLI

3. RBCEFD4FC, EC 2.5.1.1
   dimethylallyl diphosphate + isopentenyl diphosphate => (2E)-geranyl diphosphate + diphosphate  (cytoplasm)
   Genes: ISPA_ECOLI

Subsystem: metacyc:trans, trans-farnesyl diphosphate biosynthesis